# Streptomycin biosynthesis - Escherichia coli B REL606
KEGG pathway ebr00521
Organism: Escherichia coli B REL606 (Prokaryotes > Bacteria > Enterobacteria > Escherichia)
Projected from a reference pathway through KEGG orthologs, so not all of it need apply to this organism.
Class: Metabolism > Biosynthesis of other secondary metabolites

[dTDP-L-Rha biosynthesis, Glc-1P => dTDP-L-Rha (module M00793, complete in this genome)]
Step 1: D-Glucose 1-phosphate => dTDP-glucose. dTTP + D-Glucose 1-phosphate <=> Diphosphate + dTDP-glucose (R02328, EC 2.7.7.24). Catalysed by glucose-1-phosphate thymidylyltransferase: rfbA (ECB_01945), rffH (ECB_03667).
Step 2: dTDP-glucose => dTDP-4-oxo-6-deoxy-D-glucose. dTDP-glucose <=> dTDP-4-oxo-6-deoxy-D-glucose + H2O (R06513, EC 4.2.1.46). Catalysed by dTDP-glucose 4,6-dehydratase: rfbB (ECB_01947), rffG (ECB_03666).
Step 3: dTDP-4-oxo-6-deoxy-D-glucose <=> dTDP-4-dehydro-beta-L-rhamnose (R06514, EC 5.1.3.13). Catalysed by dTDP-4-dehydrorhamnose 3,5-epimerase: rmlC (ECB_01944).
Step 4: dTDP-4-dehydro-beta-L-rhamnose => dTDP-L-rhamnose. dTDP-L-rhamnose + NADP+ <=> dTDP-4-dehydro-beta-L-rhamnose + NADPH + H+ (R02777, EC 1.1.1.133). Catalysed by dTDP-4-dehydrorhamnose reductase: rfbD (ECB_01946).

[Further reactions]
  D-Glucose 1-phosphate <=> D-Glucose 6-phosphate (R08639, EC 5.4.2.2). Catalysed by phosphoglucomutase: pgm (ECB_00645).
  1D-myo-Inositol 3-phosphate => myo-Inositol. 1D-myo-Inositol 3-phosphate + H2O <=> myo-Inositol + Orthophosphate (R01187, EC 3.1.3.25). Catalysed by myo-inositol-1(or 4)-monophosphatase: suhB (ECB_02425).
  D-Glucose => D-Glucose 6-phosphate. ATP + D-Glucose <=> ADP + D-Glucose 6-phosphate (R00299, EC 2.7.1.2). Catalysed by glucokinase: glk (ECB_02298).

[Modules complete in this genome]
  dTDP-L-Rha biosynthesis, Glc-1P => dTDP-L-Rha (M00793)
